One subsystem of 3B05 (sirno/niche_expansion_data), a genome-scale metabolic model of an organism or community that the file does not name: 16 reactions and 6 genes.
The model file names no subsystems; reactions are grouped by the subsystem or pathway that their identifiers have in BiGG, VMH, KEGG or MetaCyc, so a group may be only a fragment of its pathway.

- L-Lysine + O2 → CO2 + H+ + H2O + 5-Aminopentanamide in the cytosol. Lysine oxygenase (EC 1.13.12.2), no gene assigned.
- H2O + 5-Aminopentanamide → 5-Aminopentanoate + Ammonia in the cytosol. APENTAMAH (EC 3.5.1.30), no gene assigned.
- 2-Oxoglutarate + 5-Aminopentanoate ⇌ L-Glutamate + 5-Oxopentanoate in the cytosol. 5-aminopentanoate:2-oxoglutarate aminotransferase (EC 2.6.1.48), no gene assigned.
- L-Glutamate + 2 Oxoadipate ⇌ 2-Oxoglutarate + L 2 Aminoadipate in the cytosol. 2 aminoadipate transaminase (EC 2.6.1.39), no gene assigned.
- 2-Oxoglutarate + D-Lysine ⇌ D-Glutamate + 6-Amino-2-oxohexanoate in the cytosol. D Lysine2 oxoglutarate aminotransferase, no gene assigned.
- 6-Amino-2-oxohexanoate ⇌ H2O + Delta1-Piperideine-2-carboxylate in the cytosol. PPD2CSPp spontaneous cyclization reaction, no gene assigned.
- H+ + NADPH + Delta1-Piperideine-2-carboxylate → NADP+ + L-Pipecolate in the cytosol. L PipecolateNADP 2 oxidoreductase (EC 1.5.1.21), no gene assigned.
- O2 + L-Pipecolate → H+ + Hydrogen peroxide + 2,3,4,5-Tetrahydropyridine-2-carboxylate in the cytosol. L Pipecolateoxygen 1 6 oxidoreductase (EC 1.5.3.7), encoded by SEED_fig_75687_3_peg_1083.
- H+ + H2O + 2,3,4,5-Tetrahydropyridine-2-carboxylate ⇌ L 2 Aminoadipate 6 semialdehyde in the cytosol. AAPSAS (EC 1.2.1.31, 1.4.1.18), no gene assigned.
- H2O + NAD+ + L 2 Aminoadipate 6 semialdehyde → 2 H+ + NADH + L 2 Aminoadipate in the cytosol. L-aminoadipate-semialdehyde dehydrogenase (NADH) (EC 1.2.1.31), no gene assigned.
- H2O + NAD+ + 5-Oxopentanoate → 2 H+ + NADH + Glutarate in the cytosol. Glutarate-semialdehyde:NAD+ oxidoreductase (EC 1.2.1.20), encoded by SEED_fig_75687_3_peg_1996 or SEED_fig_75687_3_peg_3214.
- ATP + CoA + Glutarate → ADP + Phosphate + Glutaryl-CoA in the cytosol. Glutaryl-CoA synthetase (EC 6.2.1.6), encoded by SEED_fig_75687_3_peg_908.
- FAD + H+ + Glutaryl-CoA → Crotonoyl-CoA + CO2 + FADH2 in the cytosol. Glutaryl-CoA dehydrogenase (citosol) (EC 1.3.99.7), no gene assigned.
- L-Lysine ⇌ D-Lysine in the cytosol. Lysine racemase (EC 5.1.1.9), no gene assigned.
- H+ + 2 Oxoadipate + Lipoamide → CO2 + S-Glutaryldihydrolipoamide in the cytosol. 2 Oxoadipatelipoamde 2 oxidoreductase decarboxylating and acceptor succinylating (EC 1.2.4.2), encoded by SEED_fig_75687_3_peg_911.
- CoA + S-Glutaryldihydrolipoamide → Dihydrolipoamide + Glutaryl-CoA in the cytosol. Glutaryl CoAdihydrolipoamide S succinyltransferase (EC 2.3.1.61), encoded by SEED_fig_75687_3_peg_912.

Subsystem: Lysine metabolism